(Ecoli_split_inter)-(basic)-(all)-(3.0) (bgoli/cbmpy-dev): Putative Transporters
Organism: an organism or community that the file does not name
7 reactions.
The model file names no subsystems; reactions are grouped by the subsystem or pathway that their identifiers have in BiGG, VMH, KEGG or MetaCyc, so a group may be only a fragment of its pathway.

reaction | equation | compartment | EC | gene rule | PMID
HPPPNt2r: _3-(3-hydroxyphenyl)propionate transport via proton symport, reversible | 3-(3-hydroxy-phenyl)propionate [extraorganism] + H+ [extraorganism] ⇌ H+ [cytosol] + 3-(3-hydroxy-phenyl)propionate [cytosol] | several | - | - | -
GALCTt2r: D-galactarte transport via proton symport, reversible | H+ [extraorganism] + D-Galactarate [extraorganism] ⇌ D-Galactarate [cytosol] + H+ [cytosol] | several | - | - | -
GLCRt2r: D-glucarate transport via proton symport, reversible | H+ [extraorganism] + D-Glucarate [extraorganism] ⇌ D-Glucarate [cytosol] + H+ [cytosol] | several | - | - | -
GLUABUTt7: _4-aminobutyrate/glutamate antiport | 4-Aminobutanoate [cytosol] + L-Glutamate [extraorganism] ⇌ L-Glutamate [cytosol] + 4-Aminobutanoate [extraorganism] | several | - | - | -
CYNTt2: Cyanate transport via proton symport | Cyanate [extraorganism] + H+ [extraorganism] → H+ [cytosol] + Cyanate [cytosol] | several | - | - | -
PPPNt2r: _3-phenylpropionate transport via proton symport, reversible | Phenylpropanoate [extraorganism] + H+ [extraorganism] ⇌ H+ [cytosol] + Phenylpropanoate [cytosol] | several | - | - | -
HCINNMt2r: _3-hydroxycinnamic acid transport via proton symport, reversible | 3-hydroxycinnamic acid [extraorganism] + H+ [extraorganism] ⇌ H+ [cytosol] + 3-hydroxycinnamic acid [cytosol] | several | - | - | -